SRR9205720.asm1 (Gibbons-Lab/2021_microbiome_course_data): Aromatic Compounds Degradation, B Ketoadipate pathway
Organism: an organism or community that the file does not name
5 reactions.
The model file names no subsystems; reactions are grouped by the subsystem or pathway that their identifiers have in BiGG, VMH, KEGG or MetaCyc, so a group may be only a fragment of its pathway.

1. Dehydroshikimate dehydratase, EC 4.2.1.118
   3-Dehydroshikimate -> 3,4-Dihydroxybenzoate + H2O  (cytosol)

2. Protocatechuate 3 4 dioxygenase, EC 1.13.11.3
   3,4-Dihydroxybenzoate + O2 -> Cis,cis-Butadiene-1,2,4-tricarboxylate + 2 H+  (cytosol)

3. 3 carboxy cis cis muconate cycloisomerase, EC 5.5.1.2
   Cis,cis-Butadiene-1,2,4-tricarboxylate + H+ -> 4-Carboxymuconolactone  (cytosol)

4. 3-oxoadipate enol-lactone hydrolase, EC 3.1.1.24
   5-Oxo-4,5-dihydrofuran-2-acetate + H2O -> 3-Oxoadipate + H+  (cytosol)

5. 3-oxoadipate CoA-transferase, EC 2.8.3.6
   3-Oxoadipate + Succinyl-CoA -> 3-Oxoadipyl-CoA + Succinate  (cytosol)